Alternate Carbon and Nitrogen source, Amines and Polyamines Metabolism in an organism or community that the file does not name
Subsystem of SRR9274673.asm1 (Gibbons-Lab/2021_microbiome_course_data), a genome-scale metabolic model of an organism or community that the file does not name. It holds 6 reactions and 1 gene.
The model file names no subsystems; reactions are grouped by the subsystem or pathway that their identifiers have in BiGG, VMH, KEGG or MetaCyc, so a group may be only a fragment of its pathway.

1. Betaine-aldehyde dehydrogenase (BETALDHy), EC 1.2.1.8
   Betaine aldehyde + H2O + NADP+ => Glycine betaine + 2 H+ + NADPH  (cytosol)

2. CHOLINE-SULFATASE-RXN (CHOLSH), EC 3.1.6.6
   Choline sulfate + H2O => Choline + H+ + Sulfate  (cytosol)
   Genes: k141_315_231

3. Carnitine 3 dehydrogenase (CRNDH)
   L-Carnitine + NAD+ => 3 dehydrocarnitine + H+ + NADH  (cytosol)

4. 3 oxoacid CoA transferase  Succinyl CoA dehydrocarnitine (OCOAT4)
   3 dehydrocarnitine + Succinyl-CoA => 3 dehydrocarnitine coenzyme A + Succinate  (cytosol)

5. Glycine betaine CoA C acetyltransferase (GLYBACT1r)
   CoA + 3 dehydrocarnitine coenzyme A <=> Acetyl-CoA + Glycine betaine coenzyme A  (cytosol)

6. Glycine betaine CoA thioesterase (GLYBCOAT)
   Glycine betaine coenzyme A + H2O => CoA + Glycine betaine + H+  (cytosol)